Pathway: Fluorobenzoate degradation - Yersinia pestis Angola
KEGG pathway ypg00364
Organism: Yersinia pestis Angola (Prokaryotes > Bacteria > Enterobacteria > Yersinia)
Derived from the reference map by orthology, which does not show that the pathway is active here.
Class: Metabolism > Xenobiotics biodegradation and metabolism

[Reactions]
5-Fluoromuconolactone => 2-Maleylacetate. 5-Fluoromuconolactone + H2O <=> 2-Maleylacetate + Hydrofluoric acid (R08120, EC 3.1.1.45). Catalysed by carboxymethylenebutenolidase: YpAngola_A3647.
4-Fluoromuconolactone => 2-Maleylacetate. 4-Fluoromuconolactone + H2O <=> 2-Maleylacetate + Hydrofluoric acid (R08121, EC 3.1.1.45). Catalysed by carboxymethylenebutenolidase: YpAngola_A3647.
